One subsystem of Path2Models BMID000000141362, a genome-scale metabolic model of Lactobacillus buchneri (strain NRRL B-30929): 4 reactions and 6 genes.
The model assigns no subsystems; reactions are grouped by the KEGG pathway of their KEGG reaction, so a group may be only a fragment of its pathway. Arrows are two-way because the pipeline did not curate directions.

reaction | equation | compartment | EC | gene rule | PMID
ATP:FMN adenylyltransferase | H(+) + ATP + flavin mononucleotide <-> diphosphate(3-) + FAD | intracellular | 2.7.7.2 | Lbuc_0989 or Lbuc_1917 or MetaCyc_GJNY_1993_MONOMER | -
ATP:riboflavin 5'-phosphotransferase | H(+) + flavin mononucleotide + ADP <-> riboflavin + ATP | intracellular | 2.7.1.26 | Lbuc_0989 or Lbuc_1917 or MetaCyc_GJNY_1037_MONOMER | -
CTP:riboflavin 5'-phosphotransferase | H(+) + CDP + flavin mononucleotide <-> riboflavin + CTP(3-) | intracellular | 2.7.1.161 | Lbuc_0989 or Lbuc_1917 | -
FMNH2:NADP+ oxidoreductase | 2 H(+) + flavin mononucleotide + NADPH <-> FMNH2 + NADP(+) | intracellular | 1.5.1.-, 1.5.1.29, 1.5.1.38, 1.5.1.39 | MetaCyc_GJNY_139_MONOMER or MetaCyc_GJNY_2290_MONOMER | -

Subsystem: Riboflavin metabolism